menaquinol-10 biosynthesis in Nostoc punctiforme
Subsystem of Nostoc-punctiforme (paromita98/RECONSTRUCTION-OF-GENOME-SCALE-METABOLIC-MODEL), a genome-scale metabolic model of Nostoc punctiforme. It holds 3 reactions.

1. rxn04674, EC 2.1.1.163
   S-Adenosyl-L-methionine + Demethylphylloquinone → H+ + S-Adenosyl-homocysteine + Vitamin K1  (cytosol)

2. S-adenosylmethione:2-demthylmenaquinole methyltransferase (menaquinone 8), EC 2.1.1.163
   S-Adenosyl-L-methionine + 2-Demethylmenaquinol 8 → H+ + S-Adenosyl-homocysteine + Menaquinol 8  (cytosol)

3. RXN-9220, EC 2.1.1.163
   S-Adenosyl-L-methionine + 2-[(2E,6E,10E,14E,18E)-3,7,11,15,19,23-hexamethyltetracosa-2,6,10,14,18,22-hexaen-1-yl]naphthalene-1,4-diol → H+ + S-Adenosyl-homocysteine + Menaquinol6  (cytosol)